AGORA2 Enterococcus faecalis T8: Nucleotide salvage pathway
Organism: Enterococcus faecalis T8
4 reactions and 7 genes.

reaction | equation | compartment | EC | gene rule | PMID
ADPT: Adenine Phosphoribosyltransferase | Adenine + 5-Phospho-alpha-D-ribose 1-diphosphate → AMP + Diphosphate | cytosol | 2.4.2.7, 2.4.2.8 | WP_002357441.1 or EFYG_RS09220 | -
GUAPRT: Guanine Phosphoribosyltransferase | Guanine + 5-Phospho-alpha-D-ribose 1-diphosphate → GMP + Diphosphate | cytosol | 2.4.2.22, 2.4.2.7, 2.4.2.8 | EFYG_RS18920 | -
HXPRT: Hypoxanthine Phosphoribosyltransferase (Hypoxanthine) | Hypoxanthine + 5-Phospho-alpha-D-ribose 1-diphosphate → IMP + Diphosphate | cytosol | 2.4.2.8 | EFYG_RS18920 | -
UPPRT: uracil phosphoribosyltransferase | 5-Phospho-alpha-D-ribose 1-diphosphate + uracil → Diphosphate + UMP | cytosol | 2.4.2.9 | (EFYG_RS09380 or EFYG_RS12280 or WP_002356624.1 or WP_002355212.1) and EFYG_RS09380 | -

Genes: WP_002357441.1, EFYG_RS09220, EFYG_RS18920, EFYG_RS09380, EFYG_RS12280, WP_002356624.1, WP_002355212.1